Plasmodium vivax Sal-1_GCF_000002415.2.seed (wupeng1998/PEAR): Amino sugar and nucleotide sugar metabolism
Organism: Plasmodium vivax
5 reactions and 1 gene.
The model file names no subsystems; reactions are grouped by the subsystem or pathway that their identifiers have in BiGG, VMH, KEGG or MetaCyc, so a group may be only a fragment of its pathway.

1. D-Glucosamine 1-phosphate 1,6-phosphomutase, EC 5.4.2.10
   D-Glucosamine1-phosphate <=> D-Glucosamine phosphate  (cytosol)
   Genes: XP_001615415.1

2. Acetyl-CoA:D-glucosamine-1-phosphate N-acetyltransferase, EC 2.3.1.157
   Acetyl-CoA + D-Glucosamine1-phosphate => N-Acetyl-D-glucosamine1-phosphate + CoA + H+  (cytosol)

3. UTP:N-acetyl-alpha-D-glucosamine-1-phosphate uridylyltransferase, EC 2.7.7.23
   UTP + N-Acetyl-D-glucosamine1-phosphate => PPi + UDP-N-acetylglucosamine  (cytosol)

4. Phosphoenolpyruvate:UDP-N-acetyl-D-glucosamine 1-carboxyvinyl-transferase, EC 2.5.1.7
   UDP-N-acetylglucosamine + Phosphoenolpyruvate => Phosphate + UDP-N-acetylglucosamine enolpyruvate  (cytosol)

5. UDP-N-acetylmuramate:NADP+ oxidoreductase, EC 1.1.1.158, 1.3.1.98
   UDP-N-acetylglucosamine enolpyruvate + NADPH + H+ => UDP-MurNAc + NADP  (cytosol)